One subsystem of AGORA2 Bacteroides thetaiotaomicron dnLKV9, a genome-scale metabolic model of Bacteroides thetaiotaomicron dnLKV9, version 2.01: 3 reactions and 4 genes.

- 2-Carboxy-2,5-dihydro-5-oxofuran-2-acetate + proton -> 5-Oxo-4,5-dihydrofuran-2-acetate + Carbon dioxide in the cytosol. 4-carboxymuconolactone decarboxylase (EC 4.1.1.44), encoded by (WP_032813312.1 or C799_RS20545) or WP_032813345.1.
- 2-Polyprenylphenol + Carbon dioxide <-> 4-Hydroxy-3-polyprenylbenzoate + proton in the cytosol. 4-hydroxy-3-polyprenylbenzoate carboxy-lyase, encoded by WP_016267449.1.
- Water + proton + 4-Oxalocrotonate <-> 4-Hydroxy-2-oxopentanoate + Carbon dioxide in the cytosol. 4-Oxalocrotonate decarboxylase, encoded by WP_016267449.1.

Genes: WP_032813312.1, C799_RS20545, WP_032813345.1, WP_016267449.1

Subsystem: Benzoate degradation